Oxidative Phosphorylation in an organism or community that the file does not name
Subsystem of AalgeraePRA109 (maureencarey/paradigm), a genome-scale metabolic model of an organism or community that the file does not name. It holds 3 reactions and 5 genes.
The model file names no subsystems; reactions are grouped by the subsystem or pathway that their identifiers have in BiGG, VMH, KEGG or MetaCyc, so a group may be only a fragment of its pathway.

- H+ + NADPH + Oxidized thioredoxin → NADP+ + Reduced thioredoxin in the cytosol. Thioredoxin reductase (NADPH) (EC 1.6.4.5, 1.8.1.9), encoded by H311_02158-t26_1-p1 or H311_04910-t26_1-p1. KEGG R02016; MetaNetX MNXR104766.
- ATP [cytosol] + Calcium [extracellular space] + H2O [cytosol] → ADP [cytosol] + Calcium [cytosol] + H+ [cytosol] + Phosphate [cytosol]. Calcium transport via ABC system (EC 3.6.3.8), encoded by H311_03636-t26_1-p1. Rhea 18106, 18108; MetaNetX MNXR96434.
- ADP [cytosol] + 4 H+ [extracellular space] + Phosphate [cytosol] → ATP [cytosol] + H2O [cytosol] + 3 H+ [cytosol]. ATP synthase (four protons for one ATP) (EC 3.6.3.14), encoded by (H311_02398-t26_1-p1 and H311_03764-t26_1-p1) or H311_02398-t26_1-p1. MetaNetX MNXR96136.

Genes: H311_02158-t26_1-p1, H311_04910-t26_1-p1, H311_03636-t26_1-p1, H311_02398-t26_1-p1, H311_03764-t26_1-p1